Transport, Inner Membrane in an organism or community that the file does not name (part 1 of 2)
Subsystem of SRR9206100.asm1 (Gibbons-Lab/2021_microbiome_course_data), a genome-scale metabolic model of an organism or community that the file does not name. It holds 185 reactions and 57 genes.
The model file names no subsystems; reactions are grouped by the subsystem or pathway that their identifiers have in BiGG, VMH, KEGG or MetaCyc, so a group may be only a fragment of its pathway.

- 1,2-Diacyl-sn-glycerol (ditetradecanoyl, n-C14:0) [periplasm] => 1,2-Diacyl-sn-glycerol (ditetradecanoyl, n-C14:0) [cytosol]. 1,2 diacylglycerol transport via flipping (periplasm to cytoplasm, n-C14:0), no gene assigned. MetaNetX MNXR94676.
- 1,2-Diacyl-sn-glycerol (dihexadecanoyl, n-C16:0) [periplasm] => 1,2-Diacyl-sn-glycerol (dihexadecanoyl, n-C16:0) [cytosol]. 1,2 diacylglycerol transport via flipping (periplasm to cytoplasm, n-C16:0), no gene assigned. MetaNetX MNXR94678.
- 1,2-Diacyl-sn-glycerol (dioctadecanoyl, n-C18:0) [periplasm] => 1,2-Diacyl-sn-glycerol (dioctadecanoyl, n-C18:0) [cytosol]. 1,2 diacylglycerol transport via flipping (periplasm to cytoplasm, n-C18:0), no gene assigned. MetaNetX MNXR94680.
- 1,2-Diacyl-sn-glycerol (dioctadec-11-enoyl, n-C18:1) [periplasm] => 1,2-Diacyl-sn-glycerol (dioctadec-11-enoyl, n-C18:1) [cytosol]. 1,2 diacylglycerol transport via flipping (periplasm to cytoplasm, n-C18:1), no gene assigned. MetaNetX MNXR94681.
- (R)-Propane-1,2-diol [periplasm] <=> (R)-Propane-1,2-diol [cytosol]. (R)-Propane-1,2-diol facilitated transport (periplasm), encoded by k141_101_47. MetaNetX MNXR94683.
- (S)-Propane-1,2-diol [periplasm] <=> (S)-Propane-1,2-diol [cytosol]. (S)-Propane-1,2-diol facilitated transport (periplasm), encoded by k141_101_47. MetaNetX MNXR94684.
- 1,4-alpha-D-glucan [periplasm] + ATP [cytosol] + H2O [cytosol] => 1,4-alpha-D-glucan [cytosol] + ADP [cytosol] + H+ [cytosol] + Phosphate [cytosol]. 1,4-alpha-D-glucan transport via ABC system (periplasm), no gene assigned. MetaNetX MNXR94693.
- 2,5-diketo-D-gluconate [periplasm] + H+ [periplasm] => 2,5-diketo-D-gluconate [cytosol] + H+ [cytosol]. 2 5 diketo D gluconate transport via proton symport  reversible  periplasm, no gene assigned.
- 2-tetradec-7-enoyl-sn-glycerol 3-phosphate [periplasm] => 2-tetradec-7-enoyl-sn-glycerol 3-phosphate [cytosol]. 2-Acyl-sn-glycero-3-phosphatidate (n-C14:1) transporter via facilitated diffusion (periplasm), no gene assigned. MetaNetX MNXR94745.
- 2-hexadec-9-enoyl-sn-glycerol 3-phosphate [periplasm] => 2-hexadec-9-enoyl-sn-glycerol 3-phosphate [cytosol]. 2-Acyl-sn-glycero-3-phosphatidate (n-C16:1) transporter via facilitated diffusion (periplasm), no gene assigned. MetaNetX MNXR94747.
- 2-Acyl-sn-glycero-3-phosphoethanolamine (n-C12:0) [periplasm] => 2-Acyl-sn-glycero-3-phosphoethanolamine (n-C12:0) [cytosol]. 2-Acyl-sn-glycero-3-phosphoethanolamine (n-C12:0) transporter via facilitated diffusion (periplasm), no gene assigned. MetaNetX MNXR94750.
- 2-Acyl-sn-glycero-3-phosphoethanolamine (n-C14:0) [periplasm] => 2-Acyl-sn-glycero-3-phosphoethanolamine (n-C14:0) [cytosol]. 2-Acyl-sn-glycero-3-phosphoethanolamine (n-C14:0) transporter via facilitated diffusion (periplasm), no gene assigned. MetaNetX MNXR94751.
- 2-Acyl-sn-glycero-3-phosphoethanolamine (n-C14:1) [periplasm] => 2-Acyl-sn-glycero-3-phosphoethanolamine (n-C14:1) [cytosol]. 2-Acyl-sn-glycero-3-phosphoethanolamine (n-C14:1) transporter via facilitated diffusion (periplasm), no gene assigned. MetaNetX MNXR94752.
- 2-Acyl-sn-glycero-3-phosphoethanolamine (n-C16:0) [periplasm] => 2-Acyl-sn-glycero-3-phosphoethanolamine (n-C16:0) [cytosol]. 2-Acyl-sn-glycero-3-phosphoethanolamine (n-C16:0) transporter via facilitated diffusion (periplasm), encoded by k141_141_70. MetaNetX MNXR94753.
- 2-Acyl-sn-glycero-3-phosphoethanolamine (n-C16:1) [periplasm] => 2-Acyl-sn-glycero-3-phosphoethanolamine (n-C16:1) [cytosol]. 2-Acyl-sn-glycero-3-phosphoethanolamine (n-C16:1) transporter via facilitated diffusion (periplasm), encoded by k141_141_70. MetaNetX MNXR94754.
- 2-Acyl-sn-glycero-3-phosphoethanolamine (n-C18:0) [periplasm] => 2-Acyl-sn-glycero-3-phosphoethanolamine (n-C18:0) [cytosol]. 2-Acyl-sn-glycero-3-phosphoethanolamine (n-C18:0) transporter via facilitated diffusion (periplasm), encoded by k141_141_70. MetaNetX MNXR94755.
- 2-Acyl-sn-glycero-3-phosphoethanolamine (n-C18:1) [periplasm] => 2-Acyl-sn-glycero-3-phosphoethanolamine (n-C18:1) [cytosol]. 2-Acyl-sn-glycero-3-phosphoethanolamine (n-C18:1) transporter via facilitated diffusion (periplasm), encoded by k141_141_70. MetaNetX MNXR94756.
- 2-Acyl-sn-glycero-3-phosphoglycerol (n-C12:0) [periplasm] => 2-Acyl-sn-glycero-3-phosphoglycerol (n-C12:0) [cytosol]. 2-Acyl-sn-glycero-3-phosphoglycerol (n-C12:0) transporter via facilitated diffusion (periplasm), no gene assigned. MetaNetX MNXR94764.
- 2-Acyl-sn-glycero-3-phosphoglycerol (n-C14:0) [periplasm] => 2-Acyl-sn-glycero-3-phosphoglycerol (n-C14:0) [cytosol]. 2-Acyl-sn-glycero-3-phosphoglycerol (n-C14:0) transporter via facilitated diffusion (periplasm), no gene assigned. MetaNetX MNXR94765.
- 2-Acyl-sn-glycero-3-phosphoglycerol (n-C14:1) [periplasm] => 2-Acyl-sn-glycero-3-phosphoglycerol (n-C14:1) [cytosol]. 2-Acyl-sn-glycero-3-phosphoglycerol (n-C14:1) transporter via facilitated diffusion (periplasm), no gene assigned. MetaNetX MNXR94766.
- 2-Acyl-sn-glycero-3-phosphoglycerol (n-C16:0) [periplasm] => 2-Acyl-sn-glycero-3-phosphoglycerol (n-C16:0) [cytosol]. 2-Acyl-sn-glycero-3-phosphoglycerol (n-C16:0) transporter via facilitated diffusion (periplasm), encoded by k141_141_70. MetaNetX MNXR94767.
- 2-Acyl-sn-glycero-3-phosphoglycerol (n-C16:1) [periplasm] => 2-Acyl-sn-glycero-3-phosphoglycerol (n-C16:1) [cytosol]. 2-Acyl-sn-glycero-3-phosphoglycerol (n-C16:1) transporter via facilitated diffusion (periplasm), encoded by k141_141_70. MetaNetX MNXR94768.
- 2-Acyl-sn-glycero-3-phosphoglycerol (n-C18:0) [periplasm] => 2-Acyl-sn-glycero-3-phosphoglycerol (n-C18:0) [cytosol]. 2-Acyl-sn-glycero-3-phosphoglycerol (n-C18:0) transporter via facilitated diffusion (periplasm), encoded by k141_141_70. MetaNetX MNXR94769.
- 2-Acyl-sn-glycero-3-phosphoglycerol (n-C18:1) [periplasm] => 2-Acyl-sn-glycero-3-phosphoglycerol (n-C18:1) [cytosol]. 2-Acyl-sn-glycero-3-phosphoglycerol (n-C18:1) transporter via facilitated diffusion (periplasm), encoded by k141_141_70. MetaNetX MNXR94770.
- D-Glycerate 2-phosphate [periplasm] + Phosphate [cytosol] => D-Glycerate 2-phosphate [cytosol] + Phosphate [periplasm]. D Glycerate 2 phosphate phosphate antiporter periplasm, encoded by k141_42_19. MetaNetX MNXR94825.
- 3-Phospho-D-glycerate [periplasm] + Phosphate [cytosol] => 3-Phospho-D-glycerate [cytosol] + Phosphate [periplasm]. 3 Phospho D glycerate phosphate antiporter periplasm, encoded by k141_42_19. MetaNetX MNXR94972.
- 4 Oxopentanoate [periplasm] + Sodium [periplasm] => 4 Oxopentanoate [cytosol] + Sodium [cytosol]. 4 Oxopentanoate transport via Na symport, no gene assigned.
- Adenosine [periplasm] + H+ [periplasm] => Adenosine [cytosol] + H+ [cytosol]. Adenosine transport in via proton symport (periplasm), encoded by k141_25_20. Rhea 29987, 29988; MetaNetX MNXR95461.
- D-Alanyl-D-alanine [periplasm] + ATP [cytosol] + H2O [cytosol] => ADP [cytosol] + D-Alanyl-D-alanine [cytosol] + H+ [cytosol] + Phosphate [cytosol]. D-alanyl-D-alanine (DalaDala) transport via ABC system (periplasm), encoded by k141_68_15. MetaNetX MNXR95677.
- Ampicillin [periplasm] => Ampicillin [cytosol]. Ampicilin transport  periplasm, no gene assigned.
- Agmatine [cytosol] + L-Arginine [periplasm] <=> Agmatine [periplasm] + L-Arginine [cytosol]. Arginine/agmatine antiport (periplasm), no gene assigned. Rhea 29651, 29652; MetaNetX MNXR95938.
- L-Arginine [periplasm] + ATP [cytosol] + H2O [cytosol] => ADP [cytosol] + L-Arginine [cytosol] + H+ [cytosol] + Phosphate [cytosol]. L-arginine transport via ABC system (periplasm) (EC 3.6.3.21), encoded by k141_19_58 or k141_59_140. Rhea 29879, 29880; MetaNetX MNXR95952.
- L-Aspartate [periplasm] + ATP [cytosol] + H2O [cytosol] => ADP [cytosol] + L-Aspartate [cytosol] + H+ [cytosol] + Phosphate [cytosol]. L-aspartate transport via ABC system (periplasm) (EC 3.6.3.21), encoded by k141_129_7 or k141_19_58 or k141_59_140. Rhea 29039, 29040; MetaNetX MNXR96103.
- L-Aspartate [periplasm] <=> L-Aspartate [cytosol]. L-aspartate uptake via facillitated diffusion, encoded by k141_132_24.
- ATP [cytosol] + Calcium [periplasm] + H2O [cytosol] => ADP [cytosol] + Calcium [cytosol] + H+ [cytosol] + Phosphate [cytosol]. Calcium transport via ABC system (periplasm) (EC 3.6.3.8), encoded by k141_127_33. Rhea 18105, 18106; MetaNetX MNXR96434.
- Cadmium [cytosol] + H+ [periplasm] + Potassium [periplasm] => Cadmium [periplasm] + H+ [cytosol] + Potassium [cytosol]. Cadmium (Cd+2) transport out via proton antiport (periplasm), encoded by k141_135_6 or k141_57_72 or (k141_135_6 and k141_18_49) or (k141_18_49 and k141_57_72). MetaNetX MNXR96498.
- ATP [cytosol] + Cys Gly [periplasm] + H2O [cytosol] => ADP [cytosol] + Cys Gly [cytosol] + H+ [cytosol] + Phosphate [cytosol]. L-Cysteinylglycine (Cys-Gly) transport via ABC system (periplasm), encoded by k141_68_15. MetaNetX MNXR96656.
- ATP [cytosol] + Choline [periplasm] + H2O [cytosol] => ADP [cytosol] + Choline [cytosol] + H+ [cytosol] + Phosphate [cytosol]. Choline transport via ABC system (periplasm), encoded by k141_118_66 or k141_59_140. Rhea 38715, 38716; MetaNetX MNXR96691.
- Chloramphenicol [periplasm] => Chloramphenicol [cytosol]. Chloramphenicol transport via diffusion  periplasm to cytosol, no gene assigned.
- CO2 [periplasm] <=> CO2 [cytosol]. CO2 transporter via diffusion (periplasm), spontaneous (no gene). MetaNetX MNXR96810.
- Co2+ [cytosol] + H+ [periplasm] + Potassium [periplasm] => Co2+ [periplasm] + H+ [cytosol] + Potassium [cytosol]. Cobalt transport out via proton antiporter (periplasm), encoded by k141_135_6 or k141_57_72 or (k141_135_6 and k141_18_49) or (k141_18_49 and k141_57_72). MetaNetX MNXR96822.
- ATP [cytosol] + L-Carnitine [periplasm] + H2O [cytosol] => ADP [cytosol] + L-Carnitine [cytosol] + H+ [cytosol] + Phosphate [cytosol]. L-carnitine transport via ABC system (periplasm), encoded by k141_118_66. Rhea 38719, 38720; MetaNetX MNXR96905.
- ATP [cytosol] + Copper [periplasm] + H2O [cytosol] => ADP [cytosol] + Copper [cytosol] + H+ [cytosol] + Phosphate [cytosol]. Copper transport via ABC system (periplasm) (EC 3.6.3.4), encoded by k141_59_11 or (k141_31_68 and k141_66_35). Rhea 10376, 10377; MetaNetX MNXR96952.
- Cytidine [periplasm] + H+ [periplasm] => Cytidine [cytosol] + H+ [cytosol]. Cytidine transport in via proton symport (periplasm), encoded by k141_25_20. Rhea 29983, 29984; MetaNetX MNXR97044.
- Deoxyadenosine [periplasm] + H+ [periplasm] => Deoxyadenosine [cytosol] + H+ [cytosol]. Deoxyadenosine transport in via proton symport (periplasm), encoded by k141_25_20. Rhea 29979, 29980; MetaNetX MNXR97080.
- D-Alanine [periplasm] + ATP [cytosol] + H2O [cytosol] => ADP [cytosol] + D-Alanine [cytosol] + H+ [cytosol] + Phosphate [cytosol]. D-alanine transport via ABC peptide transporter, encoded by k141_107_30 and k141_42_26.
- Deoxycytidine [periplasm] + H+ [periplasm] => Deoxycytidine [cytosol] + H+ [cytosol]. Deoxycytidine transport in via proton symport (periplasm), encoded by k141_25_20. Rhea 29975, 29976; MetaNetX MNXR97209.
- Deoxyguanosine [periplasm] + H+ [periplasm] => Deoxyguanosine [cytosol] + H+ [cytosol]. Deoxyguanosine transport in via proton symport (periplasm), encoded by k141_25_20. MetaNetX MNXR97325.
- Deoxyinosine [periplasm] + H+ [periplasm] => Deoxyinosine [cytosol] + H+ [cytosol]. Deoxyinosine transport in via proton symport (periplasm), encoded by k141_25_20. Rhea 29971, 29972; MetaNetX MNXR97465.
- Deoxyuridine [periplasm] + H+ [periplasm] => Deoxyuridine [cytosol] + H+ [cytosol]. Deoxyuridine transport in via proton symport (periplasm), encoded by k141_25_20. Rhea 29967, 29968; MetaNetX MNXR97820.
- D-Fructose 6-phosphate [periplasm] + 2 Phosphate [cytosol] => D-Fructose 6-phosphate [cytosol] + 2 Phosphate [periplasm]. Fructose-6-phosphate transport via phosphate antiport (periplasm), encoded by k141_42_19. MetaNetX MNXR99079.
- ATP [cytosol] + CoA [cytosol] + H+ [periplasm] + Pentanoate [periplasm] => AMP [cytosol] + H+ [cytosol] + Diphosphate [cytosol] + Pentanoyl-CoA [cytosol]. Fatty-acid--CoA ligase (pentanoate / valerate transport via vectoral Co-A coupling), encoded by k141_17_20. MetaNetX MNXR99203.
- Formaldehyde [periplasm] <=> Formaldehyde [cytosol]. Formaldehyde transport via diffusion (periplasm), spontaneous (no gene). MetaNetX MNXR99238.
- Iron (Fe3+) [periplasm] + GTP [cytosol] + H2O [cytosol] => Iron (Fe3+) [cytosol] + GDP [cytosol] + H+ [cytosol] + Phosphate [cytosol]. Iron (III) transport via ABC system (GTP) (periplasm), encoded by k141_59_130. MetaNetX MNXR99513.
- ATP [cytosol] + Enterochelin [cytosol] + H2O [cytosol] => ADP [cytosol] + Enterochelin [periplasm] + H+ [cytosol] + Phosphate [cytosol]. Enterochelin transport2 via ABC system periplasm, encoded by k141_42_109. MetaNetX MNXR99542.
- Fumarate [periplasm] <=> Fumarate [cytosol]. Fumarate transport via diffusion in (periplasm), encoded by k141_132_24.
- D-Glucose 6-phosphate [periplasm] + 2 Phosphate [cytosol] => D-Glucose 6-phosphate [cytosol] + 2 Phosphate [periplasm]. Glucose-6-phosphate transport via phosphate antiport (periplasm), encoded by k141_42_19. MetaNetX MNXR99913.
- D-Galactose [periplasm] + H+ [periplasm] => D-Galactose [cytosol] + H+ [cytosol]. D-galactose transport in via proton symport (periplasm), encoded by k141_73_76. Rhea 29019, 29020; MetaNetX MNXR100026.
- D-Glucosamine 6-phosphate [periplasm] + 2 Phosphate [cytosol] => D-Glucosamine 6-phosphate [cytosol] + 2 Phosphate [periplasm]. D-Glucosamine 6-phosphate transport via phosphate antiport (periplasm), encoded by k141_42_19. MetaNetX MNXR100032.
- D-Glucuronate [periplasm] + H+ [periplasm] => D-Glucuronate [cytosol] + H+ [cytosol]. D-glucuronate transport via proton symport, reversible (periplasm), encoded by k141_141_89. Rhea 28955, 28956; MetaNetX MNXR100234.
- D-Glucose [periplasm] + H+ [periplasm] => D-Glucose [cytosol] + H+ [cytosol]. D-glucose transport in via proton symport (periplasm), encoded by k141_73_76. MetaNetX MNXR100238.
- ATP [cytosol] + L-Glutamine [periplasm] + H2O [cytosol] => ADP [cytosol] + L-Glutamine [cytosol] + H+ [cytosol] + Phosphate [cytosol]. L-glutamine transport via ABC system (periplasm) (EC 3.6.3.21), encoded by k141_19_58 or k141_56_30 or k141_59_140. Rhea 29895, 29896; MetaNetX MNXR100258.
- ATP [cytosol] + L-Glutamate [periplasm] + H2O [cytosol] => ADP [cytosol] + L-Glutamate [cytosol] + H+ [cytosol] + Phosphate [cytosol]. L-glutamate transport via ABC system (periplasm) (EC 3.6.3.21), encoded by k141_129_7 or k141_19_58 or k141_59_140. Rhea 29035, 29036; MetaNetX MNXR100299.
- D-Glyceraldehyde [periplasm] <=> D-Glyceraldehyde [cytosol]. Glyceraldehyde facilitated diffusion (periplasm), encoded by k141_101_47 or k141_101_86 or k141_130_1. MetaNetX MNXR100311.
- Glycerol 3-phosphate [periplasm] + Phosphate [cytosol] => Glycerol 3-phosphate [cytosol] + Phosphate [periplasm]. Glycerol-3-phosphate : phosphate antiporter (periplasm), encoded by k141_42_19. Rhea 29015, 29016; MetaNetX MNXR100321.
- Glycerol [cytosol] <=> Glycerol [periplasm]. Glycerol transport via channel (periplasm), encoded by k141_101_47 or k141_101_86 or k141_130_1 (can also be spontaneous). Rhea 29675, 29676; MetaNetX MNXR100343.
- Guanosine [periplasm] + H+ [periplasm] => Guanosine [cytosol] + H+ [cytosol]. Guanosine transport in via proton symport (periplasm), encoded by k141_25_20. MetaNetX MNXR100434.
- ATP [cytosol] + Reduced glutathione [cytosol] + H2O [cytosol] => ADP [cytosol] + Reduced glutathione [periplasm] + H+ [cytosol] + Phosphate [cytosol]. Glutathione export via ABC system (cytoplasm to periplasm), encoded by k141_42_109 or k141_59_26 or (k141_59_24 and k141_59_26). Rhea 29787, 29788; MetaNetX MNXR100447.
- H2O [periplasm] <=> H2O [cytosol]. H2O transport via diffusion (periplasm), encoded by k141_101_47 or k141_130_1 (can also be spontaneous). Rhea 29667, 29668; MetaNetX MNXR98641.
- Hydrogen [periplasm] <=> Hydrogen [cytosol]. Hydrogen transport diffusion (periplasm), spontaneous (no gene). MetaNetX MNXR100495.
- ATP [cytosol] + H2O [cytosol] + L-Histidine [periplasm] => ADP [cytosol] + H+ [cytosol] + L-Histidine [cytosol] + Phosphate [cytosol]. L-histidine transport via ABC system (periplasm) (EC 3.6.3.21), encoded by k141_107_30 or k141_19_58. Rhea 29891, 29892; MetaNetX MNXR100644.
- ATP [cytosol] + H2O [cytosol] + L-Isoleucine [periplasm] => ADP [cytosol] + H+ [cytosol] + L-Isoleucine [cytosol] + Phosphate [cytosol]. L-isoleucine transport via ABC system (periplasm), encoded by k141_107_30 or k141_118_66 or k141_19_58 or (k141_107_30 and k141_31_26) or (k141_107_30 and k141_42_26) or (k141_107_30 and k141_66_9) or (k141_31_25 and k141_66_9). Rhea 29819, 29820; MetaNetX MNXR100821.
- H+ [periplasm] + Indole [periplasm] => H+ [cytosol] + Indole [cytosol]. Indole transport via proton symport, irreversible (periplasm), encoded by k141_31_46 or k141_59_127 or (k141_135_6 and k141_31_46) or (k141_135_6 and k141_59_127). Rhea 29227, 29228; MetaNetX MNXR100835.
- H+ [periplasm] + Inosine [periplasm] => H+ [cytosol] + Inosine [cytosol]. Inosine transport in via proton symport (periplasm), encoded by k141_25_20. Rhea 29963, 29964; MetaNetX MNXR100850.
- H+ [periplasm] + Lactose [cytosol] => H+ [cytosol] + Lactose [periplasm]. Lactose transport via proton aniport (periplasm), encoded by k141_19_67. Rhea 28863, 28864; MetaNetX MNXR101026.
- ATP [cytosol] + H2O [cytosol] + L-Leucine [periplasm] => ADP [cytosol] + H+ [cytosol] + L-Leucine [cytosol] + Phosphate [cytosol]. L-leucine transport via ABC system (periplasm), encoded by k141_107_30 or k141_118_66 or k141_19_58 or (k141_107_30 and k141_31_26) or (k141_107_30 and k141_42_26) or (k141_107_30 and k141_66_9) or (k141_31_25 and k141_66_9). Rhea 29807, 29808; MetaNetX MNXR101054.
- ATP [cytosol] + H2O [cytosol] + L-Lysine [periplasm] => ADP [cytosol] + H+ [cytosol] + L-Lysine [cytosol] + Phosphate [cytosol]. L-lysine transport via ABC system (periplasm) (EC 3.6.3.21), encoded by k141_19_58. Rhea 29887, 29888; MetaNetX MNXR101265.
- H+ [periplasm] + L-Lyxose [periplasm] => H+ [cytosol] + L-Lyxose [cytosol]. L-Lyxose transport via proton symport (periplasm), encoded by k141_141_127. MetaNetX MNXR101271.
- ATP [cytosol] + H2O [cytosol] + Maltohexaose [periplasm] => ADP [cytosol] + H+ [cytosol] + Maltohexaose [cytosol] + Phosphate [cytosol]. Maltohexaose transport via ABC system (periplasm), no gene assigned. MetaNetX MNXR101353.
- D-Mannose 6-phosphate [periplasm] + 2 Phosphate [cytosol] => D-Mannose 6-phosphate [cytosol] + 2 Phosphate [periplasm]. Mannose-6-phosphate transport via phosphate antiport (periplasm), encoded by k141_42_19. MetaNetX MNXR101384.
- Methanol [periplasm] <=> Methanol [cytosol]. Methanol reversible transport via diffusion (periplasm), spontaneous (no gene). Rhea 34871, 34872; MetaNetX MNXR101464.
- H+ [periplasm] + 1-O-methyl-Beta-D-glucuronate [periplasm] => H+ [cytosol] + 1-O-methyl-Beta-D-glucuronate [cytosol]. 1-O-methyl-Beta-D-glucuronate transport via proton symport (periplasm), encoded by k141_16_72.
- ATP [cytosol] + H2O [cytosol] + L-Methionine [periplasm] => ADP [cytosol] + H+ [cytosol] + L-Methionine [cytosol] + Phosphate [cytosol]. L-methionine transport via ABC system (periplasm), encoded by k141_19_58 or k141_56_30 or k141_57_26. Rhea 29779, 29780; MetaNetX MNXR101489.
- H+ [periplasm] + Magnesium [periplasm] => H+ [cytosol] + Magnesium [cytosol]. Magnesium transport in via proton symport (periplasm), encoded by k141_118_21. MetaNetX MNXR101553.
- H+ [periplasm] + Manganese [periplasm] => H+ [cytosol] + Manganese [cytosol]. Manganese (Mn+2) transport in via proton symport (periplasm), encoded by k141_108_8 or k141_66_35. Rhea 29007, 29008; MetaNetX MNXR101681.
- M-Xylene [periplasm] <=> M-Xylene [cytosol]. Passive diffusion, no gene assigned. MetaNetX MNXR101794.
- H+ [periplasm] + Ammonium [cytosol] => H+ [cytosol] + Ammonium [periplasm]. Ammonia transport out via proton antiport, encoded by k141_133_14.
- H+ [periplasm] + Potassium [periplasm] + Nickel [cytosol] => H+ [cytosol] + Potassium [cytosol] + Nickel [periplasm]. Nickel transport out via antiport (periplasm), encoded by k141_135_6 or k141_57_72 or (k141_135_6 and k141_18_49) or (k141_18_49 and k141_57_72). MetaNetX MNXR101957.
- NMN [periplasm] => NMN [cytosol]. NMN permease (periplasm), encoded by k141_132_26. Rhea 28482, 28483; MetaNetX MNXR101972.
- ATP [cytosol] + H2O [cytosol] + 1,2-didodecanoyl-sn-glycerol 3-phosphate [cytosol] => ADP [cytosol] + H+ [cytosol] + 1,2-didodecanoyl-sn-glycerol 3-phosphate [periplasm] + Phosphate [cytosol]. Phosphatidate transport via ABC system (n-C12:0, periplasm), encoded by k141_42_109. MetaNetX MNXR102304.
- ATP [cytosol] + H2O [cytosol] + 1,2-ditetradecanoyl-sn-glycerol 3-phosphate [cytosol] => ADP [cytosol] + H+ [cytosol] + 1,2-ditetradecanoyl-sn-glycerol 3-phosphate [periplasm] + Phosphate [cytosol]. Phosphatidate transport via ABC system (n-C14:0, periplasm), encoded by k141_42_109. MetaNetX MNXR102305.
- ATP [cytosol] + H2O [cytosol] + 1,2-ditetradec-7-enoyl-sn-glycerol 3-phosphate [cytosol] => ADP [cytosol] + H+ [cytosol] + 1,2-ditetradec-7-enoyl-sn-glycerol 3-phosphate [periplasm] + Phosphate [cytosol]. Phosphatidate transport via ABC system (n-C14:1, periplasm), encoded by k141_42_109. MetaNetX MNXR102306.
- ATP [cytosol] + H2O [cytosol] + 1,2-dihexadecanoyl-sn-glycerol 3-phosphate [cytosol] => ADP [cytosol] + H+ [cytosol] + 1,2-dihexadecanoyl-sn-glycerol 3-phosphate [periplasm] + Phosphate [cytosol]. Phosphatidate transport via ABC system (n-C16:0, periplasm), encoded by k141_42_109. MetaNetX MNXR102307.
- ATP [cytosol] + H2O [cytosol] + 1,2-dihexadec-9-enoyl-sn-glycerol 3-phosphate [cytosol] => ADP [cytosol] + H+ [cytosol] + 1,2-dihexadec-9-enoyl-sn-glycerol 3-phosphate [periplasm] + Phosphate [cytosol]. Phosphatidate transport via ABC system (n-C16:1, periplasm), encoded by k141_42_109. MetaNetX MNXR102308.
- ATP [cytosol] + H2O [cytosol] + 1,2-dioctadecanoyl-sn-glycerol 3-phosphate [cytosol] => ADP [cytosol] + H+ [cytosol] + 1,2-dioctadecanoyl-sn-glycerol 3-phosphate [periplasm] + Phosphate [cytosol]. Phosphatidate transport via ABC system (n-C18:0, periplasm), encoded by k141_42_109. MetaNetX MNXR102309.
- ATP [cytosol] + H2O [cytosol] + 1,2-dioctadec-11-enoyl-sn-glycerol 3-phosphate [cytosol] => ADP [cytosol] + H+ [cytosol] + 1,2-dioctadec-11-enoyl-sn-glycerol 3-phosphate [periplasm] + Phosphate [cytosol]. Phosphatidate transport via ABC system (n-C18:1, periplasm), encoded by k141_42_109. MetaNetX MNXR102310.